AGORA2 Streptococcus pneumoniae GA47439, a genome-scale metabolic model of Streptococcus pneumoniae GA47439: subsystems with one or two reactions

1. 4-oxalocrotonate tautomerase, EC 5.3.2.6
   2-Hydroxymuconate <-> 4-Oxalocrotonate  (cytosol)
   Genes: SPAR119_RS07630
Subsystem: Benzoate degradation

1. Acetyl Coenzyme A Acp Transacylase, EC 2.3.1.38
   acyl carrier protein + Acetyl-CoA <-> Acetyl-ACP + CoA  (cytosol)
   Genes: SPAR119_RS04950 and SPAR119_RS04975
2. Malonyl Coenzyme A-Acp Transacylase, EC 2.3.1.85
   acyl carrier protein + Malonyl-CoA <-> CoA + Malonyl-[acyl-carrier protein]  (cytosol)
   Genes: SPAR119_RS04965
Subsystem: Fatty acid oxidation

1. L-ascorbate 6-phosphate lactonase, EC 3.1.1.-
   L-ascorbate-6-phosphate + H2O -> 3-keto-L-gulonate-6-phosphate + H+  (cytosol)
   Genes: SPAR119_RS12215
Subsystem: Ascorbate and aldarate metabolism

1. biotin-carboxyl-carrier-protein:carbon-dioxide ligase (ADP-forming)
   Holocarboxylase (biotin covalent bound to Lys residue of apoC) + ATP + Bicarbonate -> ADP + Carboxybiotin-carboxyl-carrier protein + H+ + phosphate  (cytosol)
   Genes: SPAR119_RS04990 and SPAR119_RS11420 and SPAR119_RS04980 and unknown gene
Subsystem: Biotin metabolism

1. fumarate reductase, EC 1.3.99.1
   Fumarate + Menaquinol 8 -> Menaquinone 8 + Succinate  (cytosol)
2. fumarate reductase, EC 1.3.99.1
   2-Demethylmenaquinol 8 + Fumarate -> 2-Demethylmenaquinone 8 + Succinate  (cytosol)
Subsystem: Citric acid cycle

1. Glucose-1-Phosphate Thymidylyltransferase, EC 2.7.7.24
   dTTP + D-Glucose 1-phosphate + H+ -> dTDP-glucose(2-) + Diphosphate  (cytosol)
   Genes: SPAR119_RS04720
2. DTDPglucose 4, 6-Dehydratase, EC 4.2.1.46
   dTDP-glucose(2-) -> dTDP-4-dehydro-6-deoxy-alpha-D-glucose(2-) + H2O  (cytosol)
   Genes: SPAR119_RS04730
Subsystem: Nucleotide sugar metabolism

1. Glucosyltransferase IV, reversible, EC 2.4.1.-
   phosphate + Sucrose <-> D-Fructose + D-Glucose 1-phosphate  (cytosol)
   Genes: SPAR119_RS11390
2. dTDP-4-dehydrorhamnose reductase, reversible, EC 1.1.1.133
   dTDP-4-dehydro-6-deoxy-L-mannose(2-) + H+ + NADPH <-> dTDP-L-rhamnose + NADP+  (cytosol)
   Genes: SPAR119_RS04735
Subsystem: Lipopolysaccharide biosynthesis

1. glutamyl-tRNA reductase, EC 1.2.1.70
   L-Glutamyl-tRNA(Glu) + H+ + NADPH -> L-Glutamate 1-semialdehyde + NADP+ + tRNA (Glu)  (cytosol)
2. Glutamyl-tRNA synthetase, EC 6.1.1.17
   ATP + L-glutamate + tRNA (Glu) -> AMP + L-Glutamyl-tRNA(Glu) + Diphosphate  (cytosol)
   Genes: SPAR119_RS12495
Subsystem: tRNA Charging

1. Carboxylic Acid Dissociation, EC 4.2.1.1
   CO2 + H2O <-> H+ + Bicarbonate  (cytosol)
   Genes: SPAR119_RS03220
Subsystem: Miscellaneous

1. isochorismatase, EC 3.3.2.1
   H2O + Isochorismate -> 2,3-Dihydro-2,3-dihydroxybenzoate + Pyruvate  (cytosol)
   Genes: SPAR119_RS10765
Subsystem: Biosynthesis of siderophore group nonribosomal peptides

1. Phosphoglycolate Phosphatase, EC 3.1.3.18
   2-phosphonatoglycolate(3-) + H2O -> glycolate + phosphate  (cytosol)
   Genes: SPAR119_RS03565
Subsystem: Glyoxylate and dicarboxylate metabolism

1. Inorganic Diphosphatase, EC 3.6.1.1
   H2O + Diphosphate -> H+ + 2 phosphate  (cytosol)
   Genes: SPAR119_RS09825
Subsystem: Oxidative phosphorylation

1. RE1944, EC 2.3.1.65
   ATP + Lipoate <-> lipoyl-AMP(1-) + Diphosphate  (cytosol)
   Genes: SPAR119_RS08195
Subsystem: Lipoate metabolism

1. Superoxide Dismutase, EC 1.15.1.1
   2 H+ + 2 superoxide -> Hydrogen peroxide + O2  (cytosol)
   Genes: SPAR119_RS06380
2. hydrogen peroxide reductase (thioredoxin), EC 1.11.1.7
   Hydrogen peroxide + Reduced thioredoxin -> 2 H2O + Oxidized thioredoxin  (cytosol)
   Genes: SPAR119_RS10825
Subsystem: ROS detoxification

1. Peptide-methionine thioredoxin-disulfide S-oxidoreductase
   H2O + Peptide-L-methionine + Oxidized thioredoxin <-> Peptide-L-methionine (R)-S-oxide + Reduced thioredoxin  (cytosol)
   Genes: SPAR119_RS05930 or SPAR119_RS09025
Subsystem: Others

1. Thioredoxin reductase (EC 1.8.1.9)
   H+ + NADPH + Oxidized thioredoxin <-> NADP+ + Reduced thioredoxin  (cytosol)
   Genes: SPAR119_RS09975 or SPAR119_RS09465
Subsystem: Sulfur metabolism

1. D-Xylulose-5-phosphate:formaldehyde glycolaldehydetransferase
   formaldehyde + D-xylulose 5-phosphate(2-) <-> glycerone + Glyceraldehyde 3-phosphate  (cytosol)
Subsystem: Methane metabolism

1. ATP:(R)-Glycerate 3-Phosphotransferase Ec:2.7.1.31
   ATP + D-glycerate -> 3-Phospho-D-glycerate + ADP + H+  (cytosol)
   Genes: SPAR119_RS08130 or SPAR119_RS05505
Subsystem: Unassigned